One subsystem of SRR9221937.asm1 (Gibbons-Lab/2021_microbiome_course_data), a genome-scale metabolic model of an organism or community that the file does not name: 95 reactions and 17 genes.
The model file names no subsystems; reactions are grouped by the subsystem or pathway that their identifiers have in BiGG, VMH, KEGG or MetaCyc, so a group may be only a fragment of its pathway.

- 2-Acyl-sn-glycero-3-phosphoethanolamine (n-C12:0) + ATP + Dodecanoate (n-C12:0) → AMP + Phosphatidylethanolamine (didodecanoyl, n-C12:0) + Diphosphate in the cytosol. 2-acyl-glycerophospho-ethanolamine acyltransferase (n-C12:0), encoded by k141_202_1.
- 2-Acyl-sn-glycero-3-phosphoethanolamine (n-C14:0) + ATP + Tetradecanoate (n-C14:0) → AMP + Phosphatidylethanolamine (ditetradecanoyl, n-C14:0) + Diphosphate in the cytosol. 2-acyl-glycerophospho-ethanolamine acyltransferase (n-C14:0), encoded by k141_202_1.
- 2-Acyl-sn-glycero-3-phosphoethanolamine (n-C16:0) + ATP + Hexadecanoate (n-C16:0) → AMP + Phosphatidylethanolamine (dihexadecanoyl, n-C16:0) + Diphosphate in the cytosol. 2-acyl-glycerophospho-ethanolamine acyltransferase (n-C16:0) (EC 2.3.1.40), encoded by k141_202_1.
- 2-Acyl-sn-glycero-3-phosphoethanolamine (n-C16:1) + ATP + Hexadecenoate (n-C16:1) → AMP + Phosphatidylethanolamine (dihexadec-9enoyl, n-C16:1) + Diphosphate in the cytosol. 2-acyl-glycerophospho-ethanolamine acyltransferase (n-C16:1), encoded by k141_202_1.
- 2-Acyl-sn-glycero-3-phosphoethanolamine (n-C18:0) + ATP + Octadecanoate (n-C18:0) → AMP + Phosphatidylethanolamine (dioctadecanoyl, n-C18:0) + Diphosphate in the cytosol. 2-acyl-glycerophospho-ethanolamine acyltransferase (n-C18:0) (EC 2.3.1.40), encoded by k141_202_1.
- 2-Acyl-sn-glycero-3-phosphoethanolamine (n-C18:1) + ATP + Octadecenoate (n-C18:1) → AMP + Phosphatidylethanolamine (dioctadec-11-enoyl, n-C18:1) + Diphosphate in the cytosol. 2-acyl-glycerophospho-ethanolamine acyltransferase (n-C18:1), encoded by k141_202_1.
- Dodecanoyl-ACP (n-C12:0ACP) + H+ + Phosphate → Acyl carrier protein + Dodecanoly-phosphate (n-C12:0) in the cytosol. Acyl-(acyl carrier protein):phosphate acyltransferase (C12:0), encoded by k141_248_14 or (k141_248_13 and k141_248_14).
- Dodecanoly-phosphate (n-C12:0) + Glycerol 3-phosphate → 1-dodecanoyl-sn-glycerol 3-phosphate + H+ + Phosphate in the cytosol. Acyl-phosphate:glycerol-3-phosphate acyltransferase (C12:0), encoded by k141_19_27.
- 1-dodecanoyl-sn-glycerol 3-phosphate + Dodecanoyl-ACP (n-C12:0ACP) → Acyl carrier protein + 1,2-didodecanoyl-sn-glycerol 3-phosphate in the cytosol. 1-tetradecanoyl-sn-glycerol 3-phosphate O-acyltransferase (n-C12:0) (EC 2.3.1.51), no gene assigned.
- CTP + H+ + 1,2-didodecanoyl-sn-glycerol 3-phosphate → CDP-1,2-didodecanoylglycerol + Diphosphate in the cytosol. CDP-diacylglycerol synthetase (n-C12:0) (EC 2.7.7.41), encoded by k141_273_146.
- CDP-1,2-didodecanoylglycerol + Glycerol 3-phosphate → CMP + H+ + Phosphatidylglycerophosphate (didodecanoyl, n-C12:0) in the cytosol. Phosphatidylglycerol synthase (n-C12:0) (EC 2.7.8.5), encoded by k141_255_51 or k141_46_33.
- H2O + Phosphatidylglycerophosphate (didodecanoyl, n-C12:0) → Phosphatidylglycerol (didodecanoyl, n-C12:0) + Phosphate in the cytosol. Phosphatidylglycerol phosphate phosphatase (n-C14:0) (EC 3.1.3.27), encoded by k141_255_7.
- H+ + Phosphate + Cis-tetradec-7-enoyl-[acyl-carrier protein] (n-C14:1) → Acyl carrier protein + Tetradecanoyl-phosphate (n-C14:1) in the cytosol. Acyl-(acyl carrier protein):phosphate acyltransferase (C14:1), encoded by k141_248_14 or (k141_248_13 and k141_248_14).
- Glycerol 3-phosphate + Tetradecanoyl-phosphate (n-C14:1) → 1-tetradec-7-enoyl-sn-glycerol 3-phosphate + H+ + Phosphate in the cytosol. Acyl-phosphate:glycerol-3-phosphate acyltransferase (C14:1), encoded by k141_19_27.
- 1-tetradec-7-enoyl-sn-glycerol 3-phosphate + Cis-tetradec-7-enoyl-[acyl-carrier protein] (n-C14:1) → Acyl carrier protein + 1,2-ditetradec-7-enoyl-sn-glycerol 3-phosphate in the cytosol. 1-tetradec-7-enoyl-sn-glycerol 3-phosphate O-acyltransferase (n-C14:1) (EC 2.3.1.51), no gene assigned.
- CTP + H+ + 1,2-ditetradec-7-enoyl-sn-glycerol 3-phosphate → CDP-1,2-ditetradec-7-enoylglycerol + Diphosphate in the cytosol. CDP-diacylglycerol synthetase (n-C14:1) (EC 2.7.7.41), encoded by k141_273_146.
- CDP-1,2-ditetradec-7-enoylglycerol + Glycerol 3-phosphate → CMP + H+ + Phosphatidylglycerophosphate (ditetradec-7-enoyl, n-C14:1) in the cytosol. Phosphatidylglycerol synthase (n-C14:1), encoded by k141_255_51 or k141_46_33.
- H2O + Phosphatidylglycerophosphate (ditetradec-7-enoyl, n-C14:1) → Phosphatidylglycerol (ditetradec-7-enoyl, n-C14:1) + Phosphate in the cytosol. Phosphatidylglycerol phosphate phosphatase (n-C14:1), encoded by k141_255_7.
- H+ + Cis-hexadec-9-enoyl-[acyl-carrier protein] (n-C16:1) + Phosphate → Acyl carrier protein + Hexadecanoyl-phosphate (n-C16:1) in the cytosol. Acyl-(acyl carrier protein):phosphate acyltransferase (C16:1), encoded by k141_248_14 or (k141_248_13 and k141_248_14).
- Glycerol 3-phosphate + Hexadecanoyl-phosphate (n-C16:1) → 1-hexadec-9-enoyl-sn-glycerol 3-phosphate + H+ + Phosphate in the cytosol. Acyl-phosphate:glycerol-3-phosphate acyltransferase (C16:1), encoded by k141_19_27.
- 1-hexadec-9-enoyl-sn-glycerol 3-phosphate + Cis-hexadec-9-enoyl-[acyl-carrier protein] (n-C16:1) → Acyl carrier protein + 1,2-dihexadec-9-enoyl-sn-glycerol 3-phosphate in the cytosol. 1-hexadec-7-enoyl-sn-glycerol 3-phosphate O-acyltransferase (n-C16:1) (EC 2.3.1.51), encoded by k141_273_96.
- CTP + H+ + 1,2-dihexadec-9-enoyl-sn-glycerol 3-phosphate → CDP-1,2-dihexadec-9-enoylglycerol + Diphosphate in the cytosol. CDP-diacylglycerol synthetase (n-C16:1) (EC 2.7.7.41), encoded by k141_273_146.
- CDP-1,2-dihexadec-9-enoylglycerol + Glycerol 3-phosphate → CMP + H+ + Phosphatidylglycerophosphate (dihexadec-9-enoyl, n-C16:1) in the cytosol. Phosphatidylglycerol synthase (n-C16:1) (EC 2.7.8.5), encoded by k141_255_51 or k141_46_33.
- H2O + Phosphatidylglycerophosphate (dihexadec-9-enoyl, n-C16:1) → Phosphatidylglycerol (dihexadec-9-enoyl, n-C16:1) + Phosphate in the cytosol. Phosphatidylglycerol phosphate phosphatase (n-C16:1) (EC 3.1.3.27), encoded by k141_255_7.
- Acetol cytosol + H+ + NADH → (R)-Propane-1,2-diol + NAD+ in the cytosol. Aldose reductase (acetol), encoded by k141_202_7.
- 1,2-Diacyl-sn-glycerol (ditetradec-7-enoyl, n-C14:1) + ATP → ADP + H+ + 1,2-ditetradec-7-enoyl-sn-glycerol 3-phosphate in the cytosol. Diacylglycerol kinase (n-C14:1), no gene assigned.
- Dihydroxyacetone phosphate + H+ + NADH ⇌ Glycerol 3-phosphate + NAD+ in the cytosol. Glycerol 3 phosphate dehydrogenase  NAD (EC 1.1.1.8, 1.1.1.94), encoded by k141_26_31 or k141_85_5.
- Dodecanoyl-ACP (n-C12:0ACP) + Glycerol 3-phosphate → 1-dodecanoyl-sn-glycerol 3-phosphate + Acyl carrier protein in the cytosol. Glycerol-3-phosphate acyltransferase (C12:0) (EC 2.3.1.15), encoded by k141_248_13 or k141_248_14.
- Glycerol 3-phosphate + Cis-tetradec-7-enoyl-[acyl-carrier protein] (n-C14:1) → 1-tetradec-7-enoyl-sn-glycerol 3-phosphate + Acyl carrier protein in the cytosol. Glycerol-3-phosphate acyltransferase (C14:1) (EC 2.3.1.15), encoded by k141_248_13.
- Glycerol 3-phosphate + Cis-hexadec-9-enoyl-[acyl-carrier protein] (n-C16:1) → 1-hexadec-9-enoyl-sn-glycerol 3-phosphate + Acyl carrier protein in the cytosol. Glycerol-3-phosphate acyltransferase (C16:1) (EC 2.3.1.15), encoded by k141_248_13 or k141_248_14.
- CDP-1,2-ditetradecanoylglycerol + Glycerol 3-phosphate → CMP + H+ + Phosphatidylglycerophosphate (ditetradecanoyl, n-C14:0) in the cytosol. Phosphatidylglycerol synthase (n-C14:0), encoded by k141_255_51 or k141_46_33.
- H2O + Phosphatidylglycerophosphate (ditetradecanoyl, n-C14:0) → Phosphatidylglycerol (ditetradecanoyl, n-C14:0) + Phosphate in the cytosol. Phosphatidylglycerol phosphate phosphatase (n-C14:0), encoded by k141_255_7.
- CDP-1,2-dihexadecanoylglycerol + Glycerol 3-phosphate → CMP + H+ + Phosphatidylglycerophosphate (dihexadecanoyl, n-C16:0) in the cytosol. Phosphatidylglycerol synthase (n-C16:0) (EC 2.7.8.5), encoded by k141_255_51 or k141_46_33.
- H2O + Phosphatidylglycerophosphate (dihexadecanoyl, n-C16:0) → Phosphatidylglycerol (dihexadecanoyl, n-C16:0) + Phosphate in the cytosol. Phosphatidylglycerol phosphate phosphatase (n-C16:0) (EC 3.1.3.27), encoded by k141_255_7.
- 2 Phosphatidylglycerol (dihexadecanoyl, n-C16:0) ⇌ Cardiolipin (tetrahexadecanoyl, n-C16:0) + Glycerol in the cytosol. Cardiolipin synthase (n-C16:0), encoded by k141_226_22.
- CDP-1,2-dihexadecanoylglycerol + Phosphatidylglycerol (dihexadecanoyl, n-C16:0) ⇌ Cardiolipin (tetrahexadecanoyl, n-C16:0) + CMP + H+ in the cytosol. CLS, no gene assigned.
- CDP-1,2-dioctadecanoylglycerol + Glycerol 3-phosphate → CMP + H+ + Phosphatidylglycerophosphate (dioctadecanoyl, n-C18:0) in the cytosol. Phosphatidylglycerol synthase (n-C18:0) (EC 2.7.8.5), encoded by k141_255_51 or k141_46_33.
- H2O + Phosphatidylglycerophosphate (dioctadecanoyl, n-C18:0) → Phosphatidylglycerol (dioctadecanoyl, n-C18:0) + Phosphate in the cytosol. Phosphatidylglycerol phosphate phosphatase (n-C18:0) (EC 3.1.3.27), encoded by k141_255_7.
- CDP-1,2-dioctadec-11-enoylglycerol + Glycerol 3-phosphate → CMP + H+ + Phosphatidylglycerophosphate (dioctadec-11-enoyl, n-C18:1) in the cytosol. Phosphatidylglycerol synthase (n-C18:1) (EC 2.7.8.5), encoded by k141_255_51 or k141_46_33.
- H2O + Phosphatidylglycerophosphate (dioctadec-11-enoyl, n-C18:1) → Phosphatidylglycerol (dioctadec-11-enoyl, n-C18:1) + Phosphate in the cytosol. Phosphatidylglycerol phosphate phosphatase (n-C18:1) (EC 3.1.3.27), encoded by k141_255_7.
- 2-tetradec-7-enoyl-sn-glycerol 3-phosphate + H2O → Glycerol 3-phosphate + 2 H+ + Tetradecenoate (n-C14:1) in the cytosol. Lysophospholipase L2 (2-acylglycerophosphotidate, n-C14:1) (EC 3.1.1.5), no gene assigned.
- 2-Acyl-sn-glycero-3-phosphoethanolamine (n-C14:1) + ATP + Tetradecenoate (n-C14:1) → AMP + Phosphatidylethanolamine (ditetradec-7-enoyl, n-C14:1) + Diphosphate in the cytosol. 2-acyl-glycerophospho-ethanolamine acyltransferase (n-C14:1), encoded by k141_202_1.
- H2O + Phosphatidylglycerophosphate (didodecanoyl, n-C12:0) → Phosphatidylglycerol (didodecanoyl, n-C12:0) + Phosphate in the periplasm. Phosphatidylglycerol phosphate phosphatase (periplasm, n-C14:0) (EC 3.1.3.27), encoded by k141_255_7.
- 2 Phosphatidylglycerol (didodecanoyl, n-C12:0) ⇌ Cardiolipin (tetradodecanoyl, n-C12:0) + Glycerol in the periplasm. Cardiolipin synthase (periplasmic, n-C12:0), encoded by k141_149_10 or k141_226_22.
- Cardiolipin (tetradodecanoyl, n-C12:0) + H2O → H+ + 1,2-didodecanoyl-sn-glycerol 3-phosphate + Phosphatidylglycerol (didodecanoyl, n-C12:0) in the periplasm. Cardiolipin hydrolase (periplasm, n-C12:0), no gene assigned.
- H2O + 1,2-didodecanoyl-sn-glycerol 3-phosphate → 1-dodecanoyl-sn-glycerol 3-phosphate + Dodecanoate (n-C12:0) + H+ in the periplasm. Phospholipase A2 (phosphatidate, n-C12:0) (periplasm) (EC 3.1.1.4), no gene assigned.
- 1-dodecanoyl-sn-glycerol 3-phosphate + H2O → Dodecanoate (n-C12:0) + Glycerol 3-phosphate + H+ in the periplasm. Lysophospholipase L1 (2-acylglycerophosphotidate, n-C12:0) (periplasm) (EC 3.1.1.5), no gene assigned.
- 2 Phosphatidylglycerol (ditetradecanoyl, n-C14:0) ⇌ Cardiolipin (tetratetradecanoyl, n-C14:0) + Glycerol in the periplasm. Cardiolipin synthase (periplasmic, n-C14:0), encoded by k141_149_10 or k141_226_22.
- Cardiolipin (tetratetradecanoyl, n-C14:0) + H2O → H+ + 1,2-ditetradecanoyl-sn-glycerol 3-phosphate + Phosphatidylglycerol (ditetradecanoyl, n-C14:0) in the periplasm. Cardiolipin hydrolase (periplasm, n-C14:0), no gene assigned.
- H2O + 1,2-ditetradecanoyl-sn-glycerol 3-phosphate → 1,2-Diacyl-sn-glycerol (ditetradecanoyl, n-C14:0) + Phosphate in the periplasm. Phosphatidate phosphatase (periplasmic, n-C14:0), encoded by k141_255_7.
- 2 Phosphatidylglycerol (ditetradec-7-enoyl, n-C14:1) ⇌ Cardiolipin (tetratetradec-7-enoyl, n-C14:1) + Glycerol in the periplasm. Cardiolipin synthase (periplasmic, n-C14:1), encoded by k141_149_10 or k141_226_22.
- Cardiolipin (tetratetradec-7-enoyl, n-C14:1) + H2O → H+ + 1,2-ditetradec-7-enoyl-sn-glycerol 3-phosphate + Phosphatidylglycerol (ditetradec-7-enoyl, n-C14:1) in the periplasm. Cardiolipin hydrolase (periplasm, n-C14:1), no gene assigned.
- H2O + 1,2-ditetradec-7-enoyl-sn-glycerol 3-phosphate → 1,2-Diacyl-sn-glycerol (ditetradec-7-enoyl, n-C14:1) + Phosphate in the periplasm. Phosphatidate phosphatase (periplasmic, n-C14:1), encoded by k141_255_7.
- H2O + 1,2-ditetradec-7-enoyl-sn-glycerol 3-phosphate → 2-tetradec-7-enoyl-sn-glycerol 3-phosphate + Tetradecenoate (n-C14:1) in the periplasm. Phospholipase A1 (phosphatidate, n-C14:1) (periplasm) (EC 3.1.1.32), no gene assigned.
- H2O + 1,2-ditetradec-7-enoyl-sn-glycerol 3-phosphate → 1-tetradec-7-enoyl-sn-glycerol 3-phosphate + H+ + Tetradecenoate (n-C14:1) in the periplasm. Phospholipase A2 (phosphatidate, n-C14:1) (periplasm) (EC 3.1.1.4), no gene assigned.
- 1-tetradec-7-enoyl-sn-glycerol 3-phosphate + H2O → Glycerol 3-phosphate + H+ + Tetradecenoate (n-C14:1) in the periplasm. Lysophospholipase L1 (2-acylglycerophosphotidate, n-C14:1) (periplasm) (EC 3.1.1.5), no gene assigned.
- 2 Phosphatidylglycerol (dihexadecanoyl, n-C16:0) ⇌ Cardiolipin (tetrahexadecanoyl, n-C16:0) + Glycerol in the periplasm. Cardiolipin synthase (periplasmic, n-C16:0), encoded by k141_149_10 or k141_226_22.
- Cardiolipin (tetrahexadecanoyl, n-C16:0) + H2O → H+ + 1,2-dihexadecanoyl-sn-glycerol 3-phosphate + Phosphatidylglycerol (dihexadecanoyl, n-C16:0) in the periplasm. Cardiolipin hydrolase (periplasm, n-C16:0), no gene assigned.
- H2O + 1,2-dihexadecanoyl-sn-glycerol 3-phosphate → 1,2-Diacyl-sn-glycerol (dihexadecanoyl, n-C16:0) + Phosphate in the periplasm. Phosphatidate phosphatase (periplasmic, n-C16:0) (EC 3.1.3.4), encoded by k141_255_7.
- 2 Phosphatidylglycerol (dihexadec-9-enoyl, n-C16:1) ⇌ Cardiolipin (tetrahexadec-9-enoyl, n-C16:1) + Glycerol in the periplasm. Cardiolipin synthase (periplasmic, n-C16:1), encoded by k141_149_10 or k141_226_22.
- Cardiolipin (tetrahexadec-9-enoyl, n-C16:1) + H2O → H+ + 1,2-dihexadec-9-enoyl-sn-glycerol 3-phosphate + Phosphatidylglycerol (dihexadec-9-enoyl, n-C16:1) in the periplasm. Cardiolipin hydrolase (periplasm, n-C16:1), no gene assigned.
- H2O + 1,2-dihexadec-9-enoyl-sn-glycerol 3-phosphate → 1-hexadec-9-enoyl-sn-glycerol 3-phosphate + H+ + Hexadecenoate (n-C16:1) in the periplasm. Phospholipase A2 (phosphatidate, n-C16:1) (periplasm), no gene assigned.
- 1-hexadec-9-enoyl-sn-glycerol 3-phosphate + H2O → Glycerol 3-phosphate + H+ + Hexadecenoate (n-C16:1) in the periplasm. Lysophospholipase L1 (2-acylglycerophosphotidate, n-C16:1) (periplasm), no gene assigned.
- 2 Phosphatidylglycerol (dioctadecanoyl, n-C18:0) ⇌ Cardiolipin (tetraoctadecanoyl, n-C18:0) + Glycerol in the periplasm. Cardiolipin synthase (periplasmic, n-C18:0), encoded by k141_149_10 or k141_226_22.
- Cardiolipin (tetraoctadecanoyl, n-C18:0) + H2O → H+ + 1,2-dioctadecanoyl-sn-glycerol 3-phosphate + Phosphatidylglycerol (dioctadecanoyl, n-C18:0) in the periplasm. Cardiolipin hydrolase (periplasm, n-C18:0), no gene assigned.
- H2O + 1,2-dioctadecanoyl-sn-glycerol 3-phosphate → 1,2-Diacyl-sn-glycerol (dioctadecanoyl, n-C18:0) + Phosphate in the periplasm. Phosphatidate phosphatase (periplasmic, n-C18:0), encoded by k141_255_7.
- 2 Phosphatidylglycerol (dioctadec-11-enoyl, n-C18:1) ⇌ Cardiolipin (tetraoctadec-11-enoyl, n-C18:1) + Glycerol in the periplasm. Cardiolipin synthase (periplasmic, n-C18:1), encoded by k141_149_10 or k141_226_22.
- Cardiolipin (tetraoctadec-11-enoyl, n-C18:1) + H2O → H+ + 1,2-dioctadec-11-enoyl-sn-glycerol 3-phosphate + Phosphatidylglycerol (dioctadec-11-enoyl, n-C18:1) in the periplasm. Cardiolipin hydrolase (periplasm, n-C18:1), no gene assigned.
- H2O + 1,2-dioctadec-11-enoyl-sn-glycerol 3-phosphate → 1,2-Diacyl-sn-glycerol (dioctadec-11-enoyl, n-C18:1) + Phosphate in the periplasm. Phosphatidate phosphatase (periplasmic, n-C18:1), encoded by k141_255_7.
- H2O + Phosphatidylglycerophosphate (ditetradecanoyl, n-C14:0) → Phosphatidylglycerol (ditetradecanoyl, n-C14:0) + Phosphate in the periplasm. Phosphatidylglycerol phosphate phosphatase (periplasm, n-C14:0), encoded by k141_255_7.
- H2O + Phosphatidylglycerophosphate (ditetradec-7-enoyl, n-C14:1) → Phosphatidylglycerol (ditetradec-7-enoyl, n-C14:1) + Phosphate in the periplasm. Phosphatidylglycerol phosphate phosphatase (periplasm, n-C14:1), encoded by k141_255_7.
- H2O + Phosphatidylglycerophosphate (dihexadecanoyl, n-C16:0) → Phosphatidylglycerol (dihexadecanoyl, n-C16:0) + Phosphate in the periplasm. Phosphatidylglycerol phosphate phosphatase (periplasm, n-C16:0) (EC 3.1.3.27), encoded by k141_255_7.
- H2O + Phosphatidylglycerophosphate (dihexadec-9-enoyl, n-C16:1) → Phosphatidylglycerol (dihexadec-9-enoyl, n-C16:1) + Phosphate in the periplasm. Phosphatidylglycerol phosphate phosphatase (periplasm, n-C16:1) (EC 3.1.3.27), encoded by k141_255_7.
- H2O + Phosphatidylglycerophosphate (dioctadecanoyl, n-C18:0) → Phosphatidylglycerol (dioctadecanoyl, n-C18:0) + Phosphate in the periplasm. Phosphatidylglycerol phosphate phosphatase (periplasm, n-C18:0) (EC 3.1.3.27), encoded by k141_255_7.
- H2O + Phosphatidylglycerophosphate (dioctadec-11-enoyl, n-C18:1) → Phosphatidylglycerol (dioctadec-11-enoyl, n-C18:1) + Phosphate in the periplasm. Phosphatidylglycerol phosphate phosphatase (periplasm, n-C18:1) (EC 3.1.3.27), encoded by k141_255_7.
- H2O + Phosphatidylethanolamine (didodecanoyl, n-C12:0) → 2-Acyl-sn-glycero-3-phosphoethanolamine (n-C12:0) + Dodecanoate (n-C12:0) + H+ in the periplasm. Phospholipase A1 (phosphatidylethanolamine, n-C12:0) (periplasm), no gene assigned.
- H2O + Phosphatidylethanolamine (ditetradecanoyl, n-C14:0) → 2-Acyl-sn-glycero-3-phosphoethanolamine (n-C14:0) + H+ + Tetradecanoate (n-C14:0) in the periplasm. Phospholipase A1 (phosphatidylethanolamine, n-C14:0) (periplasm), no gene assigned.
- H2O + Phosphatidylethanolamine (ditetradec-7-enoyl, n-C14:1) → 2-Acyl-sn-glycero-3-phosphoethanolamine (n-C14:1) + H+ + Tetradecenoate (n-C14:1) in the periplasm. Phospholipase A1 (phosphatidylethanolamine, n-C14:1) (periplasm), no gene assigned.
- H2O + Phosphatidylethanolamine (dihexadecanoyl, n-C16:0) → 2-Acyl-sn-glycero-3-phosphoethanolamine (n-C16:0) + H+ + Hexadecanoate (n-C16:0) in the periplasm. Phospholipase A1 (phosphatidylethanolamine, n-C16:0) (periplasm) (EC 3.1.1.32), no gene assigned.
- H2O + Phosphatidylethanolamine (dihexadec-9enoyl, n-C16:1) → 2-Acyl-sn-glycero-3-phosphoethanolamine (n-C16:1) + H+ + Hexadecenoate (n-C16:1) in the periplasm. Phospholipase A1 (phosphatidylethanolamine, n-C16:1) (periplasm), no gene assigned.
- H2O + Phosphatidylethanolamine (dioctadecanoyl, n-C18:0) → 2-Acyl-sn-glycero-3-phosphoethanolamine (n-C18:0) + H+ + Octadecanoate (n-C18:0) in the periplasm. Phospholipase A1 (phosphatidylethanolamine, n-C18:0) (periplasm) (EC 3.1.1.32), no gene assigned.
- H2O + Phosphatidylethanolamine (dioctadec-11-enoyl, n-C18:1) → 2-Acyl-sn-glycero-3-phosphoethanolamine (n-C18:1) + H+ + Vaccenic acid in the periplasm. Phospholipase A1  phosphatidylethanolamine  n C181   periplasm, no gene assigned.
- 5 H+ + 3 NADH + Sulfite → 3 H2O + Hydrogen sulfide + 3 NAD+ in the cytosol. Sulfite reductase, encoded by k141_153_4 and k141_153_5 and k141_153_6.
- 1,2-Diacyl-sn-glycerol (ditetradecanoyl, n-C14:0) + ATP → ADP + H+ + 1,2-ditetradecanoyl-sn-glycerol 3-phosphate in the cytosol. Diacylglycerol kinase (n-C14:0), no gene assigned.
- CTP + H+ + 1,2-ditetradecanoyl-sn-glycerol 3-phosphate → CDP-1,2-ditetradecanoylglycerol + Diphosphate in the cytosol. CDP-diacylglycerol synthetase (n-C14:0) (EC 2.7.7.41), encoded by k141_273_146.
- H2O + 1,2-ditetradecanoyl-sn-glycerol 3-phosphate → 1,2-Diacyl-sn-glycerol (ditetradecanoyl, n-C14:0) + Phosphate in the cytosol. Phosphatidate phosphatase (n-C14:0), encoded by k141_255_7.
- 1,2-Diacyl-sn-glycerol (dihexadecanoyl, n-C16:0) + ATP → ADP + H+ + 1,2-dihexadecanoyl-sn-glycerol 3-phosphate in the cytosol. Diacylglycerol kinase (n-C16:0) (EC 2.7.1.107), no gene assigned.
- CTP + H+ + 1,2-dihexadecanoyl-sn-glycerol 3-phosphate → CDP-1,2-dihexadecanoylglycerol + Diphosphate in the cytosol. CDP-diacylglycerol synthetase (n-C16:0) (EC 2.7.7.41), encoded by k141_273_146.
- H2O + 1,2-dihexadecanoyl-sn-glycerol 3-phosphate → 1,2-Diacyl-sn-glycerol (dihexadecanoyl, n-C16:0) + Phosphate in the cytosol. Phosphatidate phosphatase (n-C16:0) (EC 3.1.3.4), encoded by k141_255_7.
- 1,2-Diacyl-sn-glycerol (dioctadecanoyl, n-C18:0) + ATP → ADP + H+ + 1,2-dioctadecanoyl-sn-glycerol 3-phosphate in the cytosol. Diacylglycerol kinase (n-C18:0), no gene assigned.
- CTP + H+ + 1,2-dioctadecanoyl-sn-glycerol 3-phosphate → CDP-1,2-dioctadecanoylglycerol + Diphosphate in the cytosol. CDP-diacylglycerol synthetase (n-C18:0) (EC 2.7.7.41), encoded by k141_273_146.
- H2O + 1,2-dioctadecanoyl-sn-glycerol 3-phosphate → 1,2-Diacyl-sn-glycerol (dioctadecanoyl, n-C18:0) + Phosphate in the cytosol. Phosphatidate phosphatase (n-C18:0), encoded by k141_255_7.
- 1,2-Diacyl-sn-glycerol (dioctadec-11-enoyl, n-C18:1) + ATP → ADP + H+ + 1,2-dioctadec-11-enoyl-sn-glycerol 3-phosphate in the cytosol. Diacylglycerol kinase (n-C18:1), no gene assigned.
- CTP + H+ + 1,2-dioctadec-11-enoyl-sn-glycerol 3-phosphate → CDP-1,2-dioctadec-11-enoylglycerol + Diphosphate in the cytosol. CDP-diacylglycerol synthetase (n-C18:1) (EC 2.7.7.41), encoded by k141_273_146.
- H2O + 1,2-dioctadec-11-enoyl-sn-glycerol 3-phosphate → 1,2-Diacyl-sn-glycerol (dioctadec-11-enoyl, n-C18:1) + Phosphate in the cytosol. Phosphatidate phosphatase (n-C18:1), encoded by k141_255_7.

Subsystem: Glycerophospholipid metabolism